SRR9220645.asm1 (Gibbons-Lab/2021_microbiome_course_data): Aromatic Compound degradation
Organism: an organism or community that the file does not name
6 reactions and 2 genes.
The model file names no subsystems; reactions are grouped by the subsystem or pathway that their identifiers have in BiGG, VMH, KEGG or MetaCyc, so a group may be only a fragment of its pathway.

1. Benzoate CoA ligase, EC 6.2.1.25
   ATP + Benzoate + Coenzyme A + 4 H+ => AMP + Benzoyl-CoA + Diphosphate  (cytosol)
   Rhea 10132, 10133; KEGG R01422; MetaNetX MNXR96223

2. Benzoylsuccinyl-CoA thiolase
   Coenzyme A + 4 H+ + O-Succinylbenzoyl-CoA <=> Benzoyl-CoA + Succinyl-CoA  (cytosol)
   MetaNetX MNXR96324

3. Succinyl:4-hydroxybenzoate CoA transferase
   4-Hydroxybenzoate + Succinyl-CoA <=> 4 hydroxybenoyl CoA + Succinate  (cytosol)
   MetaNetX MNXR104615

4. 4-hydroxybenzoate--coenzyme A ligase, EC 6.2.1.27
   4-Hydroxybenzoate + ATP + Coenzyme A => 4 hydroxybenoyl CoA + AMP + Diphosphate  (cytosol)
   Rhea 23116, 23117; KEGG R01300; MetaNetX MNXR96224

5. Benzylsuccinate synthase, EC 4.1.99.11
   Fumarate + Toluene <=> Benzylsuccinate  (cytosol)
   Genes: k141_127_36
   Rhea 10416, 10417; KEGG R05598; MetaNetX MNXR96369

6. 2-[hydroxy(phenyl)methyl]-succinyl-CoA dehydrogenase
   (Hydroxymethylphenyl)succinyl-CoA + Nicotinamide adenine dinucleotide <=> H+ + Nicotinamide adenine dinucleotide - reduced + O-Succinylbenzoyl-CoA  (cytosol)
   Genes: k141_82_18
   MetaNetX MNXR100668